Pathway: Aminoacyl-tRNA biosynthesis - Acinetobacter sp. Tol 5
KEGG pathway aciz00970
Organism: Acinetobacter sp. Tol 5 (Prokaryotes > Bacteria > other Gammaproteobacteria > Acinetobacter)
Projected from a reference pathway through KEGG orthologs, so not all of it need apply to this organism.
Class: Genetic Information Processing > Translation

Reactions
  L-Tyrosine => L-Tyrosyl-tRNA(Tyr). ATP + L-Tyrosine + tRNA(Tyr) <=> AMP + Diphosphate + L-Tyrosyl-tRNA(Tyr) (R02918, EC 6.1.1.1). Catalysed by tyrosyl-tRNA synthetase: tyrS (TOL5_00080).
  L-Alanine => L-Alanyl-tRNA. ATP + L-Alanine + tRNA(Ala) <=> AMP + Diphosphate + L-Alanyl-tRNA (R03038, EC 6.1.1.7). Catalysed by alanyl-tRNA synthetase: alaS (TOL5_25530).
  L-Arginine => L-Arginyl-tRNA(Arg). ATP + L-Arginine + tRNA(Arg) <=> AMP + Diphosphate + L-Arginyl-tRNA(Arg) (R03646, EC 6.1.1.19). Catalysed by arginyl-tRNA synthetase: argS (TOL5_41220).
  L-Asparaginyl-tRNA(Asn) => L-Aspartyl-tRNA(Asn). L-Asparaginyl-tRNA(Asn) + L-Glutamate + Orthophosphate + ADP <=> L-Aspartyl-tRNA(Asn) + L-Glutamine + ATP + H2O (R04212, EC 6.3.5.6). Catalysed by aspartyl-tRNA(Asn)/glutamyl-tRNA(Gln) amidotransferase subunit A: gatA_1 (TOL5_10700); aspartyl-tRNA(Asn)/glutamyl-tRNA(Gln) amidotransferase subunit B: gatB (TOL5_10690); aspartyl-tRNA(Asn)/glutamyl-tRNA(Gln) amidotransferase subunit C: gatC (TOL5_10710).
  L-Cysteine => L-Cysteinyl-tRNA(Cys). ATP + L-Cysteine + tRNA(Cys) <=> AMP + Diphosphate + L-Cysteinyl-tRNA(Cys) (R03650, EC 6.1.1.16). Catalysed by cysteinyl-tRNA synthetase: cysS (TOL5_15770).
  L-Glutamine => Glutaminyl-tRNA. ATP + L-Glutamine + tRNA(Gln) <=> AMP + Diphosphate + Glutaminyl-tRNA (R03652, EC 6.1.1.18). Catalysed by glutaminyl-tRNA synthetase: glnS (TOL5_19500).
  Glutaminyl-tRNA => L-Glutamyl-tRNA(Gln). Glutaminyl-tRNA + L-Glutamate + Orthophosphate + ADP <=> L-Glutamyl-tRNA(Gln) + L-Glutamine + ATP + H2O (R03905, EC 6.3.5.7). Catalysed by aspartyl-tRNA(Asn)/glutamyl-tRNA(Gln) amidotransferase subunit A: gatA_1; aspartyl-tRNA(Asn)/glutamyl-tRNA(Gln) amidotransferase subunit B: gatB; aspartyl-tRNA(Asn)/glutamyl-tRNA(Gln) amidotransferase subunit C: gatC.
  Glycine => Glycyl-tRNA(Gly). ATP + Glycine + tRNA(Gly) <=> AMP + Diphosphate + Glycyl-tRNA(Gly) (R03654, EC 6.1.1.14). Catalysed by glycyl-tRNA synthetase alpha chain: glyQ (TOL5_04240); glycyl-tRNA synthetase beta chain: glyS (TOL5_04230).
  L-Histidine => L-Histidyl-tRNA(His). ATP + L-Histidine + tRNA(His) <=> AMP + Diphosphate + L-Histidyl-tRNA(His) (R03655, EC 6.1.1.21). Catalysed by histidyl-tRNA synthetase: hisS (TOL5_36630).
  L-Isoleucine => L-Isoleucyl-tRNA(Ile). ATP + L-Isoleucine + tRNA(Ile) <=> AMP + Diphosphate + L-Isoleucyl-tRNA(Ile) (R03656, EC 6.1.1.5). Catalysed by isoleucyl-tRNA synthetase: ileS (TOL5_00380).
  L-Leucine => L-Leucyl-tRNA. ATP + L-Leucine + tRNA(Leu) <=> AMP + Diphosphate + L-Leucyl-tRNA (R03657, EC 6.1.1.4). Catalysed by leucyl-tRNA synthetase: leuS (TOL5_36800).
  L-Lysine => L-Lysyl-tRNA. ATP + L-Lysine + tRNA(Lys) <=> AMP + Diphosphate + L-Lysyl-tRNA (R03658, EC 6.1.1.6). Catalysed by lysyl-tRNA synthetase, class II: lysS (TOL5_11000).
  L-Methionine => L-Methionyl-tRNA. ATP + L-Methionine + tRNA(Met) <=> AMP + Diphosphate + L-Methionyl-tRNA (R03659, EC 6.1.1.10). Catalysed by methionyl-tRNA synthetase: metG (TOL5_36040).
  L-Methionyl-tRNA + 10-Formyltetrahydrofolate <=> Tetrahydrofolate + N-Formylmethionyl-tRNA (R03940, EC 2.1.2.9). Catalysed by methionyl-tRNA formyltransferase: fmt (TOL5_00250).
  L-Phenylalanine => L-Phenylalanyl-tRNA(Phe). ATP + L-Phenylalanine + tRNA(Phe) <=> AMP + Diphosphate + L-Phenylalanyl-tRNA(Phe) (R03660, EC 6.1.1.20). Catalysed by phenylalanyl-tRNA synthetase alpha chain: pheS (TOL5_34390); phenylalanyl-tRNA synthetase beta chain: pheT (TOL5_34380).
  L-Proline => L-Prolyl-tRNA(Pro). ATP + L-Proline + tRNA(Pro) <=> AMP + Diphosphate + L-Prolyl-tRNA(Pro) (R03661, EC 6.1.1.15). Catalysed by prolyl-tRNA synthetase: proS (TOL5_35810).
  L-Serine => L-Seryl-tRNA(Ser). ATP + L-Serine + tRNA(Ser) <=> AMP + Diphosphate + L-Seryl-tRNA(Ser) (R03662, EC 6.1.1.11). Catalysed by seryl-tRNA synthetase: serS (TOL5_32490).
  L-Threonine => L-Threonyl-tRNA(Thr). ATP + L-Threonine + tRNA(Thr) <=> AMP + Diphosphate + L-Threonyl-tRNA(Thr) (R03663, EC 6.1.1.3). Catalysed by threonyl-tRNA synthetase: thrS (TOL5_34570).
  L-Tryptophan => L-Tryptophanyl-tRNA(Trp). ATP + L-Tryptophan + tRNA(Trp) <=> AMP + Diphosphate + L-Tryptophanyl-tRNA(Trp) (R03664, EC 6.1.1.2). Catalysed by tryptophanyl-tRNA synthetase: trpS (TOL5_11010).
  L-Valine => L-Valyl-tRNA(Val). ATP + L-Valine + tRNA(Val) <=> AMP + Diphosphate + L-Valyl-tRNA(Val) (R03665, EC 6.1.1.9). Catalysed by valyl-tRNA synthetase: valS (TOL5_32660).
  L-Aspartate => L-Aspartyl-tRNA(Asp). tRNA(Asp) + L-Aspartate + ATP <=> L-Aspartyl-tRNA(Asp) + Diphosphate + AMP (R05577, EC 6.1.1.12). Catalysed by aspartyl-tRNA synthetase: aspS (TOL5_34760).
  L-Glutamate => L-Glutamyl-tRNA(Glu). tRNA(Glu) + L-Glutamate + ATP <=> L-Glutamyl-tRNA(Glu) + Diphosphate + AMP (R05578, EC 6.1.1.17). Catalysed by glutamyl-tRNA synthetase: gltX (TOL5_39140).
  L-Serine => L-Seryl-tRNA(Sec). ATP + L-Serine + tRNA(Sec) <=> AMP + Diphosphate + L-Seryl-tRNA(Sec) (R08218, EC 6.1.1.11). Catalysed by seryl-tRNA synthetase: serS.

Other genes on the map
  TOL5_t00350: tRNA-Asn [K14220]
  TOL5_t00520: tRNA-Asn [K14220]
  TOL5_t00530: tRNA-Asn [K14220]
  TOL5_t00510: tRNA-Glu [K14224]
  TOL5_t00220: tRNA-His [K14226]
  TOL5_t00090: tRNA-Trp [K14235]
  TOL5_t00060: tRNA-Tyr [K14236]
